# Cardiolipin Biosynthesis CL(20:3(11Z,14Z,17Z)/16:1(9Z)/22:5(7Z,10Z,13Z,16Z,19Z)/16:1(9Z)) (SMP0236347)

Organism: Homo sapiens
Category: Metabolite Pathway / Metabolic

## Reactions among these elements
1. Dihydroxyacetone phosphate + NADH => Glycerol 3-phosphate + NAD; enzyme: Glycerol-3-phosphate dehydrogenase [NAD(+)], cytoplasmic (GPD1)

## Proteins
Glycerol-3-phosphate dehydrogenase [NAD(+)], cytoplasmic (GPD1, P21695); 1-Acyl-sn-glycerol-3-phosphate acyltransferase epsilon (AGPAT5, Q9NUQ2); Phosphatidate cytidylyltransferase 2 (CDS2, O95674); CDP-diacylglycerol--glycerol-3-phosphate 3-phosphatidyltransferase, mitochondrial (PGS1, Q32NB8); Phosphatidylglycerophosphatase and protein-tyrosine phosphatase 1 (PTPMT1, Q8WUK0); Cardiolipin synthase (CRLS1, Q9UJA2); Glycerol-3-phosphate acyltransferase

## Genes in the diagram
GPAM

## Metabolites
CDP-DG(22:5(7Z,10Z,13Z,16Z,19Z)/16:1(9Z)); Coenzyme A; Cytidine monophosphate; Cytidine triphosphate; Dihydroxyacetone phosphate; Eicosatrienoyl-CoA; Glycerol 3-phosphate; Hydrogen Ion; NAD; NADH; Palmitoleyl-CoA; PG(16:0/16:0); Phosphate; Pyrophosphate; Water

## Summary
Cardiolipin (CL) is an important component of the inner mitochondrial membrane where it constitutes about 20% of the total lipid composition. It is essential for the optimal function of numerous enzymes that are involved in mitochondrial energy metabolism (Wikipedia). Cardiolipin biosynthesis occurs mainly in the mitochondria, but there also exists an alternative synthesis route for CDP-diacylglycerol that takes place in the endoplasmic reticulum. This second route may supplement this pathway. All membrane-localized enzymes are coloured dark green in the image. First, dihydroxyacetone phosphate (or glycerone phosphate) from glycolysis is used by the cytosolic enzyme glycerol-3-phosphate dehydrogenase [NAD(+)] to synthesize sn-glycerol 3-phosphate. Second, the mitochondrial outer membrane enzyme glycerol-3-phosphate acyltransferase esterifies an acyl-group to the sn-1 position of sn-glycerol 3-phosphate to form 1-acyl-sn-glycerol 3-phosphate (lysophosphatidic acid or LPA). Third, the enzyme 1-acyl-sn-glycerol-3-phosphate acyltransferase converts LPA into phosphatidic acid (PA or 1,2-diacyl-sn-glycerol 3-phosphate) by esterifying an acyl-group to the sn-2 position of the glycerol backbone. PA is then transferred to the inner mitochondrial membrane to continue cardiolipin synthesis. Fourth, magnesium-dependent phosphatidate cytidylyltransferase catalyzes the conversion of PA into CDP-diacylglycerol. Fifth, CDP-diacylglycerol--glycerol-3-phosphate 3-phosphatidyltransferase synthesizes phosphatidylglycerophosphate (PGP). Sixth, phosphatidylglycerophosphatase and protein-tyrosine phosphatase dephosphorylates PGP to form phosphatidylglycerol (PG). Last, cardiolipin synthase catalyzes the synthesis of cardiolipin by transferring a phosphatidyl group from a second CDP-diacylglycerol to PG. It requires a divalent metal cation cofactor.

## References
PMID 16678169, PMID 21173190, PMID 22409430, PMID 18238778, PMID 16460752, PMID 24549054, PMID 7772607, PMID 14702039, PMID 17974005